Pathway: Metabolic pathways - Allosaccharopolyspora coralli (part 1 of 9)
KEGG pathway sace01100
Organism: Allosaccharopolyspora coralli (Prokaryotes > Bacteria > Actinomycetota > Allosaccharopolyspora)
Genes are placed on KEGG's reference pathway by orthology. The organism may not use every step.
Class: Pathway map

beta-Oxidation (module M00087, complete in this genome)
Step 1: Palmitoyl-CoA <=> trans-Hexadec-2-enoyl-CoA. Palmitoyl-CoA + FAD <=> trans-Hexadec-2-enoyl-CoA + FADH2 (R01279, EC 1.3.3.6, 1.3.8.7, 1.3.8.8). Catalysed by acyl-CoA oxidase: GIY23_22400; acyl-CoA dehydrogenase: GIY23_11625, GIY23_14105, GIY23_14825, GIY23_14945, GIY23_15910; long-chain-acyl-CoA dehydrogenase: GIY23_18390.
Step 2: trans-Hexadec-2-enoyl-CoA <=> (S)-3-Hydroxyhexadecanoyl-CoA. (S)-3-Hydroxyhexadecanoyl-CoA <=> trans-Hexadec-2-enoyl-CoA + H2O (R04738, EC 4.2.1.17). Catalysed by enoyl-CoA hydratase: GIY23_17845; 3-hydroxyacyl-CoA dehydrogenase / enoyl-CoA hydratase / 3-hydroxybutyryl-CoA epimerase: GIY23_18360.
Step 3: (S)-3-Hydroxyhexadecanoyl-CoA <=> 3-Oxopalmitoyl-CoA. (S)-3-Hydroxyhexadecanoyl-CoA + NAD+ <=> 3-Oxopalmitoyl-CoA + NADH + H+ (R04737, EC 1.1.1.35). Catalysed by 3-hydroxyacyl-CoA dehydrogenase / enoyl-CoA hydratase / 3-hydroxybutyryl-CoA epimerase: GIY23_18360.
Step 4: 3-Oxopalmitoyl-CoA <=> Tetradecanoyl-CoA + Acetyl-CoA. Tetradecanoyl-CoA + Acetyl-CoA <=> CoA + 3-Oxopalmitoyl-CoA (R03991, EC 2.3.1.16). Catalysed by acetyl-CoA acyltransferase: GIY23_08185.
Step 5: Tetradecanoyl-CoA <=> trans-Tetradec-2-enoyl-CoA. Tetradecanoyl-CoA + FAD <=> trans-Tetradec-2-enoyl-CoA + FADH2 (R03990, EC 1.3.3.6, 1.3.8.7, 1.3.8.8). Catalysed by acyl-CoA oxidase: GIY23_22400; acyl-CoA dehydrogenase: GIY23_11625, GIY23_14105, GIY23_14825, GIY23_14945, GIY23_15910; long-chain-acyl-CoA dehydrogenase: GIY23_18390.
Step 6: trans-Tetradec-2-enoyl-CoA <=> (S)-3-Hydroxytetradecanoyl-CoA. (S)-3-Hydroxytetradecanoyl-CoA <=> trans-Tetradec-2-enoyl-CoA + H2O (R04740, EC 4.2.1.17). Catalysed by enoyl-CoA hydratase: GIY23_17845; 3-hydroxyacyl-CoA dehydrogenase / enoyl-CoA hydratase / 3-hydroxybutyryl-CoA epimerase: GIY23_18360.
Step 7: (S)-3-Hydroxytetradecanoyl-CoA <=> 3-Oxotetradecanoyl-CoA. (S)-3-Hydroxytetradecanoyl-CoA + NAD+ <=> 3-Oxotetradecanoyl-CoA + NADH (R04739, EC 1.1.1.35). Catalysed by 3-hydroxyacyl-CoA dehydrogenase / enoyl-CoA hydratase / 3-hydroxybutyryl-CoA epimerase: GIY23_18360.
Step 8: 3-Oxotetradecanoyl-CoA <=> Lauroyl-CoA + Acetyl-CoA. Lauroyl-CoA + Acetyl-CoA <=> CoA + 3-Oxotetradecanoyl-CoA (R03858, EC 2.3.1.16). Catalysed by acetyl-CoA acyltransferase: GIY23_08185.
Step 9: Lauroyl-CoA <=> 2-trans-Dodecenoyl-CoA. Lauroyl-CoA + FAD <=> 2-trans-Dodecenoyl-CoA + FADH2 (R03857, EC 1.3.3.6, 1.3.8.7, 1.3.8.8). Catalysed by acyl-CoA oxidase: GIY23_22400; acyl-CoA dehydrogenase: GIY23_11625, GIY23_14105, GIY23_14825, GIY23_14945, GIY23_15910; long-chain-acyl-CoA dehydrogenase: GIY23_18390.
Step 10: 2-trans-Dodecenoyl-CoA <=> (S)-3-Hydroxydodecanoyl-CoA. (S)-3-Hydroxydodecanoyl-CoA <=> 2-trans-Dodecenoyl-CoA + H2O (R04170, EC 4.2.1.17). Catalysed by enoyl-CoA hydratase: GIY23_17845; 3-hydroxyacyl-CoA dehydrogenase / enoyl-CoA hydratase / 3-hydroxybutyryl-CoA epimerase: GIY23_18360.
Step 11: (S)-3-Hydroxydodecanoyl-CoA <=> 3-Oxododecanoyl-CoA. (S)-3-Hydroxydodecanoyl-CoA + NAD+ <=> 3-Oxododecanoyl-CoA + NADH + H+ (R04741, EC 1.1.1.35). Catalysed by 3-hydroxyacyl-CoA dehydrogenase / enoyl-CoA hydratase / 3-hydroxybutyryl-CoA epimerase: GIY23_18360.
Step 12: 3-Oxododecanoyl-CoA <=> Decanoyl-CoA + Acetyl-CoA. Decanoyl-CoA + Acetyl-CoA <=> CoA + 3-Oxododecanoyl-CoA (R04742, EC 2.3.1.16). Catalysed by acetyl-CoA acyltransferase: GIY23_08185.
Step 13: Decanoyl-CoA <=> trans-Dec-2-enoyl-CoA. Decanoyl-CoA + FAD <=> trans-Dec-2-enoyl-CoA + FADH2 (R04754, EC 1.3.3.6, 1.3.8.7, 1.3.8.8). Catalysed by acyl-CoA oxidase: GIY23_22400; acyl-CoA dehydrogenase: GIY23_11625, GIY23_14105, GIY23_14825, GIY23_14945, GIY23_15910; long-chain-acyl-CoA dehydrogenase: GIY23_18390.
Step 14: trans-Dec-2-enoyl-CoA <=> (S)-Hydroxydecanoyl-CoA. (S)-Hydroxydecanoyl-CoA <=> trans-Dec-2-enoyl-CoA + H2O (R04744, EC 4.2.1.17). Catalysed by enoyl-CoA hydratase: GIY23_17845; 3-hydroxyacyl-CoA dehydrogenase / enoyl-CoA hydratase / 3-hydroxybutyryl-CoA epimerase: GIY23_18360.
Step 15: (S)-Hydroxydecanoyl-CoA <=> 3-Oxodecanoyl-CoA. Reaction R04743. No gene is listed for this step.
Step 16: 3-Oxodecanoyl-CoA <=> Octanoyl-CoA + Acetyl-CoA. Octanoyl-CoA + Acetyl-CoA <=> CoA + 3-Oxodecanoyl-CoA (R03778, EC 2.3.1.16). Catalysed by acetyl-CoA acyltransferase: GIY23_08185.
Step 17: Octanoyl-CoA <=> trans-Oct-2-enoyl-CoA. Octanoyl-CoA + FAD <=> trans-Oct-2-enoyl-CoA + FADH2 (R03777, EC 1.3.3.6, 1.3.8.7, 1.3.8.8). Catalysed by acyl-CoA oxidase: GIY23_22400; acyl-CoA dehydrogenase: GIY23_11625, GIY23_14105, GIY23_14825, GIY23_14945, GIY23_15910; long-chain-acyl-CoA dehydrogenase: GIY23_18390.
Step 18: trans-Oct-2-enoyl-CoA <=> (S)-3-Hydroxyoctanoyl-CoA. (S)-3-Hydroxyoctanoyl-CoA <=> trans-Oct-2-enoyl-CoA + H2O (R04746, EC 4.2.1.17). Catalysed by enoyl-CoA hydratase: GIY23_17845; 3-hydroxyacyl-CoA dehydrogenase / enoyl-CoA hydratase / 3-hydroxybutyryl-CoA epimerase: GIY23_18360.
Step 19: (S)-3-Hydroxyoctanoyl-CoA <=> 3-Oxooctanoyl-CoA. (S)-3-Hydroxyoctanoyl-CoA + NAD+ <=> 3-Oxooctanoyl-CoA + NADH + H+ (R04745, EC 1.1.1.35). Catalysed by 3-hydroxyacyl-CoA dehydrogenase / enoyl-CoA hydratase / 3-hydroxybutyryl-CoA epimerase: GIY23_18360.
Step 20: 3-Oxooctanoyl-CoA <=> Hexanoyl-CoA + Acetyl-CoA. Hexanoyl-CoA + Acetyl-CoA <=> CoA + 3-Oxooctanoyl-CoA (R04747, EC 2.3.1.16). Catalysed by acetyl-CoA acyltransferase: GIY23_08185.
Step 21: Hexanoyl-CoA <=> trans-Hex-2-enoyl-CoA. Hexanoyl-CoA + FAD <=> trans-Hex-2-enoyl-CoA + FADH2 (R04751, EC 1.3.3.6, 1.3.8.7, 1.3.8.8). Catalysed by acyl-CoA oxidase: GIY23_22400; acyl-CoA dehydrogenase: GIY23_11625, GIY23_14105, GIY23_14825, GIY23_14945, GIY23_15910; long-chain-acyl-CoA dehydrogenase: GIY23_18390.
Step 22: trans-Hex-2-enoyl-CoA <=> (S)-Hydroxyhexanoyl-CoA. (S)-Hydroxyhexanoyl-CoA <=> trans-Hex-2-enoyl-CoA + H2O (R04749, EC 4.2.1.17). Catalysed by enoyl-CoA hydratase: GIY23_17845; 3-hydroxyacyl-CoA dehydrogenase / enoyl-CoA hydratase / 3-hydroxybutyryl-CoA epimerase: GIY23_18360.
Step 23: (S)-Hydroxyhexanoyl-CoA <=> 3-Oxohexanoyl-CoA. (S)-Hydroxyhexanoyl-CoA + NAD+ <=> 3-Oxohexanoyl-CoA + NADH + H+ (R04748, EC 1.1.1.35). Catalysed by 3-hydroxyacyl-CoA dehydrogenase / enoyl-CoA hydratase / 3-hydroxybutyryl-CoA epimerase: GIY23_18360.
Step 24: 3-Oxohexanoyl-CoA <=> Butanoyl-CoA + Acetyl-CoA. Acetyl-CoA + Butanoyl-CoA <=> CoA + 3-Oxohexanoyl-CoA (R01177, EC 2.3.1.16, 2.3.1.9). Catalysed by acetyl-CoA C-acetyltransferase: GIY23_03780, GIY23_05290, GIY23_13295, GIY23_13315, GIY23_13445, GIY23_17075, GIY23_17935, GIY23_18365, GIY23_22200; acetyl-CoA acyltransferase: GIY23_08185.
Step 25: Butanoyl-CoA <=> Crotonoyl-CoA. Butanoyl-CoA + FAD <=> FADH2 + Crotonoyl-CoA (R01175, EC 1.3.3.6, 1.3.8.7). Catalysed by acyl-CoA oxidase: GIY23_22400; acyl-CoA dehydrogenase: GIY23_11625, GIY23_14105, GIY23_14825, GIY23_14945, GIY23_15910.
Step 26: Crotonoyl-CoA <=> (S)-3-Hydroxybutanoyl-CoA. (S)-3-Hydroxybutanoyl-CoA <=> Crotonoyl-CoA + H2O (R03026, EC 4.2.1.150, 4.2.1.17). Catalysed by enoyl-CoA hydratase: GIY23_17845; short-chain-enoyl-CoA hydratase: GIY23_14845; 3-hydroxyacyl-CoA dehydrogenase / enoyl-CoA hydratase / 3-hydroxybutyryl-CoA epimerase: GIY23_18360.
Step 27: (S)-3-Hydroxybutanoyl-CoA <=> Acetoacetyl-CoA. (S)-3-Hydroxybutanoyl-CoA + NAD+ <=> Acetoacetyl-CoA + NADH + H+ (R01975, EC 1.1.1.35). Catalysed by 3-hydroxyacyl-CoA dehydrogenase / enoyl-CoA hydratase / 3-hydroxybutyryl-CoA epimerase: GIY23_18360.
Step 28: Acetoacetyl-CoA <=> Acetyl-CoA. 2 Acetyl-CoA <=> CoA + Acetoacetyl-CoA (R00238, EC 2.3.1.16, 2.3.1.9). Catalysed by acetyl-CoA C-acetyltransferase: GIY23_03780, GIY23_05290, GIY23_13295, GIY23_13315, GIY23_13445, GIY23_17075, GIY23_17935, GIY23_18365, GIY23_22200; acetyl-CoA acyltransferase: GIY23_08185.

Citrate cycle (TCA cycle, Krebs cycle) (module M00009, complete in this genome)
Step 1: Acetyl-CoA + Oxaloacetate <=> Citrate. Citrate + CoA <=> Acetyl-CoA + H2O + Oxaloacetate (R00351, EC 2.3.3.1). Catalysed by citrate synthase: GIY23_02620, GIY23_02675.
Step 2: Citrate <=> Isocitrate. Citrate <=> cis-Aconitate + H2O (R01325, EC 4.2.1.3). Catalysed by aconitate hydratase: acnA (GIY23_10405), GIY23_10665. Then: Isocitrate <=> cis-Aconitate + H2O (R01900, EC 4.2.1.3). Catalysed by aconitate hydratase: acnA, GIY23_10665. Alternatively: Citrate <=> Isocitrate (R01324, EC 4.2.1.3). Catalysed by aconitate hydratase: acnA, GIY23_10665.
Step 3: Isocitrate <=> 2-Oxoglutarate. Isocitrate + NADP+ <=> Oxalosuccinate + NADPH + H+ (R01899, EC 1.1.1.42). Catalysed by isocitrate dehydrogenase: GIY23_19580. Then: Oxalosuccinate <=> 2-Oxoglutarate + CO2 (R00268, EC 1.1.1.42). Catalysed by isocitrate dehydrogenase: GIY23_19580. Alternatively: Isocitrate + NADP+ <=> 2-Oxoglutarate + CO2 + NADPH + H+ (R00267, EC 1.1.1.42). Catalysed by isocitrate dehydrogenase: GIY23_19580.
Step 4: 2-Oxoglutarate + Enzyme N6-(lipoyl)lysine => [Dihydrolipoyllysine-residue succinyltransferase] S-succinyldihydrolipoyllysine. 2-Oxoglutarate + Thiamin diphosphate <=> 3-Carboxy-1-hydroxypropyl-ThPP + CO2 (R00621, EC 1.2.4.2). Catalysed by multifunctional 2-oxoglutarate metabolism enzyme: GIY23_18465. Then: 3-Carboxy-1-hydroxypropyl-ThPP + Enzyme N6-(lipoyl)lysine <=> [Dihydrolipoyllysine-residue succinyltransferase] S-succinyldihydrolipoyllysine + Thiamin diphosphate (R03316, EC 1.2.4.2). Catalysed by multifunctional 2-oxoglutarate metabolism enzyme: GIY23_18465. Alternatively: 2-Oxoglutarate + Enzyme N6-(lipoyl)lysine <=> [Dihydrolipoyllysine-residue succinyltransferase] S-succinyldihydrolipoyllysine + CO2 (R01700, EC 1.2.4.2). Catalysed by multifunctional 2-oxoglutarate metabolism enzyme: GIY23_18465.
Step 5: [Dihydrolipoyllysine-residue succinyltransferase] S-succinyldihydrolipoyllysine => Succinyl-CoA + Enzyme N6-(dihydrolipoyl)lysine. Succinyl-CoA + Enzyme N6-(dihydrolipoyl)lysine <=> CoA + [Dihydrolipoyllysine-residue succinyltransferase] S-succinyldihydrolipoyllysine (R02570, EC 2.3.1.61). Catalysed by multifunctional 2-oxoglutarate metabolism enzyme: GIY23_18465.
Step 6: Enzyme N6-(dihydrolipoyl)lysine <=> Enzyme N6-(lipoyl)lysine. Enzyme N6-(dihydrolipoyl)lysine + NAD+ <=> Enzyme N6-(lipoyl)lysine + NADH + H+ (R07618, EC 1.8.1.4). Catalysed by dihydrolipoyl dehydrogenase: lpdA (GIY23_07495), lpdA (GIY23_15780).
  Alternative to steps 4-5: 2-Oxoglutarate <=> Succinyl-CoA. 2 Reduced ferredoxin + Succinyl-CoA + CO2 + 2 H+ <=> 2 Oxidized ferredoxin + 2-Oxoglutarate + CoA (R01197, EC 1.2.7.11, 1.2.7.3). Catalysed by 2-oxoglutarate/2-oxoacid ferredoxin oxidoreductase subunit alpha: GIY23_13105; 2-oxoglutarate/2-oxoacid ferredoxin oxidoreductase subunit beta: GIY23_13100.
Step 7: Succinyl-CoA <=> Succinate. ATP + Succinate + CoA <=> ADP + Orthophosphate + Succinyl-CoA (R00405, EC 6.2.1.5). Catalysed by succinyl-CoA synthetase alpha subunit: sucD (GIY23_19695); succinyl-CoA synthetase beta subunit: sucC (GIY23_19700).
Step 8: Succinate <=> Fumarate. Quinone + Succinate <=> Hydroquinone + Fumarate (R02164, EC 1.3.5.1). Catalysed by succinate dehydrogenase flavoprotein subunit: GIY23_05225, GIY23_19390; succinate dehydrogenase iron-sulfur subunit: GIY23_05230, sdhB (GIY23_19395); succinate dehydrogenase cytochrome b subunit: sdhC (GIY23_19380); succinate dehydrogenase membrane anchor subunit: GIY23_19385.
Step 9: Fumarate <=> (S)-Malate. (S)-Malate <=> Fumarate + H2O (R01082, EC 4.2.1.2). Catalysed by fumarate hydratase, class I: GIY23_08000; fumarate hydratase, class II: GIY23_03895.
Step 10: (S)-Malate <=> Oxaloacetate. (S)-Malate + NAD+ <=> Oxaloacetate + NADH + H+ (R00342, EC 1.1.1.37). Catalysed by malate dehydrogenase: GIY23_10815.

Pentose phosphate pathway (Pentose phosphate cycle) (module M00004, complete in this genome)
Step 1: beta-D-Glucose 6-phosphate <=> D-Glucono-1,5-lactone 6-phosphate. beta-D-Glucose 6-phosphate + NADP+ <=> D-Glucono-1,5-lactone 6-phosphate + NADPH + H+ (R02736, EC 1.1.1.363, 1.1.1.49). Catalysed by glucose-6-phosphate 1-dehydrogenase: GIY23_09570. Alternatively: beta-D-Glucose 6-phosphate + NAD+ <=> D-Glucono-1,5-lactone 6-phosphate + NADH + H+ (R10907, EC 1.1.1.363). Catalysed by glucose-6-phosphate 1-dehydrogenase: GIY23_09570.
Step 2: D-Glucono-1,5-lactone 6-phosphate <=> 6-Phospho-D-gluconate. D-Glucono-1,5-lactone 6-phosphate + H2O <=> 6-Phospho-D-gluconate (R02035, EC 3.1.1.31). Catalysed by 6-phosphogluconolactonase: pgl (GIY23_09560); 6-phosphogluconolactonase: GIY23_08355.
Step 3: 6-Phospho-D-gluconate <=> D-Ribulose 5-phosphate. 6-Phospho-D-gluconate + NADP+ <=> D-Ribulose 5-phosphate + CO2 + NADPH + H+ (R01528, EC 1.1.1.44). Catalysed by 6-phosphogluconate dehydrogenase: gnd (GIY23_00015). Alternatively: 6-Phospho-D-gluconate + NAD+ <=> D-Ribulose 5-phosphate + CO2 + NADH + H+ (R10221, EC 1.1.1.343). Catalysed by 6-phosphogluconate dehydrogenase: gnd.
Step 4: D-Ribulose 5-phosphate <=> D-Xylulose 5-phosphate (R01529, EC 5.1.3.1). Catalysed by ribulose-phosphate 3-epimerase: rpe (GIY23_09355).
Step 5: From the product of step 3: D-Ribulose 5-phosphate <=> D-Ribose 5-phosphate. D-Ribose 5-phosphate <=> D-Ribulose 5-phosphate (R01056, EC 5.3.1.6). Catalysed by ribose 5-phosphate isomerase B: GIY23_06190.
Step 6: D-Ribose 5-phosphate + D-Xylulose 5-phosphate <=> Sedoheptulose 7-phosphate + D-Glyceraldehyde 3-phosphate. Sedoheptulose 7-phosphate + D-Glyceraldehyde 3-phosphate <=> D-Ribose 5-phosphate + D-Xylulose 5-phosphate (R01641, EC 2.2.1.1). Catalysed by transketolase: GIY23_09585, GIY23_16120, GIY23_16125.
Step 7: Sedoheptulose 7-phosphate + D-Glyceraldehyde 3-phosphate <=> D-Erythrose 4-phosphate + D-Fructose 6-phosphate (R08575, EC 2.2.1.2). Catalysed by transaldolase: tal (GIY23_09580).
Step 8: D-Erythrose 4-phosphate + D-Xylulose 5-phosphate <=> D-Fructose 6-phosphate + D-Glyceraldehyde 3-phosphate. D-Fructose 6-phosphate + D-Glyceraldehyde 3-phosphate <=> D-Erythrose 4-phosphate + D-Xylulose 5-phosphate (R01067, EC 2.2.1.1). Catalysed by transketolase: GIY23_09585, GIY23_16120, GIY23_16125.
Step 9: D-Fructose 6-phosphate <=> alpha-D-Glucose 6-phosphate. alpha-D-Glucose 6-phosphate <=> D-Fructose 6-phosphate (R13199, EC 5.3.1.9). Catalysed by glucose-6-phosphate isomerase: GIY23_09575.
Step 10: alpha-D-Glucose 6-phosphate <=> beta-D-Glucose 6-phosphate (R02739, EC 5.3.1.9). Catalysed by glucose-6-phosphate isomerase: GIY23_09575.

Valine/isoleucine biosynthesis, pyruvate => valine / 2-oxobutanoate => isoleucine (module M00019, complete in this genome)
Step 1: Pyruvate <=> (S)-2-Acetolactate. (S)-2-Acetolactate + CO2 <=> 2 Pyruvate (R00226, EC 2.2.1.6). Catalysed by acetolactate synthase I/II/III large subunit: GIY23_17670; acetolactate synthase I/III small subunit: ilvN (GIY23_17665).
Step 2: (S)-2-Acetolactate <=> 3-Hydroxy-3-methyl-2-oxobutanoic acid (R05071, EC 1.1.1.86). Catalysed by ketol-acid reductoisomerase: ilvC (GIY23_17660).
Step 3: 3-Hydroxy-3-methyl-2-oxobutanoic acid => (R)-2,3-Dihydroxy-3-methylbutanoate. (R)-2,3-Dihydroxy-3-methylbutanoate + NADP+ <=> 3-Hydroxy-3-methyl-2-oxobutanoic acid + NADPH + H+ (R04440, EC 1.1.1.86). Catalysed by ketol-acid reductoisomerase: ilvC.
  Alternative to steps 2-3: (S)-2-Acetolactate => (R)-2,3-Dihydroxy-3-methylbutanoate. (R)-2,3-Dihydroxy-3-methylbutanoate + NADP+ <=> (S)-2-Acetolactate + NADPH + H+ (R04439, EC 1.1.1.86). Catalysed by ketol-acid reductoisomerase: ilvC.
Step 4: (R)-2,3-Dihydroxy-3-methylbutanoate <=> 3-Methyl-2-oxobutanoic acid. (R)-2,3-Dihydroxy-3-methylbutanoate <=> 3-Methyl-2-oxobutanoic acid + H2O (R04441, EC 4.2.1.9). Catalysed by dihydroxy-acid dehydratase: ilvD (GIY23_05610), ilvD (GIY23_17680).
Step 5: 3-Methyl-2-oxobutanoic acid <=> L-Valine. L-Valine + 2-Oxoglutarate <=> 3-Methyl-2-oxobutanoic acid + L-Glutamate (R01214, EC 2.6.1.42). Catalysed by branched-chain amino acid aminotransferase: GIY23_07530.
Step 6: New starting compound: 2-Oxobutanoate <=> (S)-2-Aceto-2-hydroxybutanoate. Pyruvate + 2-Oxobutanoate <=> (S)-2-Aceto-2-hydroxybutanoate + CO2 (R08648, EC 2.2.1.6). Catalysed by acetolactate synthase I/II/III large subunit: GIY23_17670; acetolactate synthase I/III small subunit: ilvN.
Step 7: (S)-2-Aceto-2-hydroxybutanoate <=> (R)-3-Hydroxy-3-methyl-2-oxopentanoate (R05069, EC 1.1.1.86). Catalysed by ketol-acid reductoisomerase: ilvC.
Step 8: (R)-3-Hydroxy-3-methyl-2-oxopentanoate => (R)-2,3-Dihydroxy-3-methylpentanoate. (R)-2,3-Dihydroxy-3-methylpentanoate + NADP+ <=> (R)-3-Hydroxy-3-methyl-2-oxopentanoate + NADPH + H+ (R05068, EC 1.1.1.86). Catalysed by ketol-acid reductoisomerase: ilvC.
Step 9: (R)-2,3-Dihydroxy-3-methylpentanoate <=> (S)-3-Methyl-2-oxopentanoic acid. (R)-2,3-Dihydroxy-3-methylpentanoate <=> (S)-3-Methyl-2-oxopentanoic acid + H2O (R05070, EC 4.2.1.9). Catalysed by dihydroxy-acid dehydratase: ilvD.
Step 10: (S)-3-Methyl-2-oxopentanoic acid <=> L-Isoleucine. L-Isoleucine + 2-Oxoglutarate <=> (S)-3-Methyl-2-oxopentanoic acid + L-Glutamate (R02199, EC 2.6.1.42). Catalysed by branched-chain amino acid aminotransferase: GIY23_07530.

De novo purine biosynthesis, PRPP + glutamine => IMP (module M00048, complete in this genome)
Step 1: 5-Phospho-alpha-D-ribose 1-diphosphate + L-Glutamine <=> 5-Phosphoribosylamine. 5-Phosphoribosylamine + Diphosphate + L-Glutamate <=> L-Glutamine + 5-Phospho-alpha-D-ribose 1-diphosphate + H2O (R01072, EC 2.4.2.14). Catalysed by amidophosphoribosyltransferase: GIY23_21590.
Step 2: 5-Phosphoribosylamine <=> 5'-Phosphoribosylglycinamide. ATP + 5-Phosphoribosylamine + Glycine <=> ADP + Orthophosphate + 5'-Phosphoribosylglycinamide (R04144, EC 6.3.4.13). Catalysed by phosphoribosylamine---glycine ligase: purD (GIY23_21750).
Step 3: 5'-Phosphoribosylglycinamide <=> 5'-Phosphoribosyl-N-formylglycinamide. 10-Formyltetrahydrofolate + 5'-Phosphoribosylglycinamide <=> Tetrahydrofolate + 5'-Phosphoribosyl-N-formylglycinamide (R04325, EC 2.1.2.2). Catalysed by phosphoribosylglycinamide formyltransferase 1: GIY23_19680.
Step 4: 5'-Phosphoribosyl-N-formylglycinamide <=> 2-(Formamido)-N1-(5'-phosphoribosyl)acetamidine. ATP + 5'-Phosphoribosyl-N-formylglycinamide + L-Glutamine + H2O <=> ADP + Orthophosphate + 2-(Formamido)-N1-(5'-phosphoribosyl)acetamidine + L-Glutamate (R04463, EC 6.3.5.3). Catalysed by phosphoribosylformylglycinamidine synthase subunit PurS: purS (GIY23_21660); phosphoribosylformylglycinamidine synthase subunit PurQ / glutaminase: purQ (GIY23_21655); phosphoribosylformylglycinamidine synthase subunit PurL: purL (GIY23_21650).
Step 5: 2-(Formamido)-N1-(5'-phosphoribosyl)acetamidine <=> Aminoimidazole ribotide. ATP + 2-(Formamido)-N1-(5'-phosphoribosyl)acetamidine <=> ADP + Orthophosphate + Aminoimidazole ribotide (R04208, EC 6.3.3.1). Catalysed by phosphoribosylformylglycinamidine cyclo-ligase: GIY23_21585.
Step 6: Aminoimidazole ribotide <=> 5-Carboxyamino-1-(5-phospho-D-ribosyl)imidazole. ATP + Aminoimidazole ribotide + HCO3- <=> ADP + Orthophosphate + 5-Carboxyamino-1-(5-phospho-D-ribosyl)imidazole (R07404, EC 6.3.4.18). Catalysed by 5-(carboxyamino)imidazole ribonucleotide synthase: GIY23_18930.
Step 7: 5-Carboxyamino-1-(5-phospho-D-ribosyl)imidazole <=> 1-(5-Phospho-D-ribosyl)-5-amino-4-imidazolecarboxylate (R07405, EC 5.4.99.18). Catalysed by 5-(carboxyamino)imidazole ribonucleotide mutase: purE (GIY23_18925).
Step 8: 1-(5-Phospho-D-ribosyl)-5-amino-4-imidazolecarboxylate <=> 1-(5'-Phosphoribosyl)-5-amino-4-(N-succinocarboxamide)-imidazole. ATP + 1-(5-Phospho-D-ribosyl)-5-amino-4-imidazolecarboxylate + L-Aspartate <=> ADP + Orthophosphate + 1-(5'-Phosphoribosyl)-5-amino-4-(N-succinocarboxamide)-imidazole (R04591, EC 6.3.2.6). Catalysed by phosphoribosylaminoimidazole-succinocarboxamide synthase: GIY23_11160, GIY23_21690.
Step 9: 1-(5'-Phosphoribosyl)-5-amino-4-(N-succinocarboxamide)-imidazole <=> 1-(5'-Phosphoribosyl)-5-amino-4-imidazolecarboxamide. 1-(5'-Phosphoribosyl)-5-amino-4-(N-succinocarboxamide)-imidazole <=> Fumarate + 1-(5'-Phosphoribosyl)-5-amino-4-imidazolecarboxamide (R04559, EC 4.3.2.2). Catalysed by adenylosuccinate lyase: GIY23_21700.
Step 10: 1-(5'-Phosphoribosyl)-5-amino-4-imidazolecarboxamide <=> 1-(5'-Phosphoribosyl)-5-formamido-4-imidazolecarboxamide. 10-Formyltetrahydrofolate + 1-(5'-Phosphoribosyl)-5-amino-4-imidazolecarboxamide <=> Tetrahydrofolate + 1-(5'-Phosphoribosyl)-5-formamido-4-imidazolecarboxamide (R04560, EC 2.1.2.3). Catalysed by phosphoribosylaminoimidazolecarboxamide formyltransferase / IMP cyclohydrolase: purH (GIY23_19675).
Step 11: 1-(5'-Phosphoribosyl)-5-formamido-4-imidazolecarboxamide <=> IMP. IMP + H2O <=> 1-(5'-Phosphoribosyl)-5-formamido-4-imidazolecarboxamide (R01127, EC 3.5.4.10). Catalysed by phosphoribosylaminoimidazolecarboxamide formyltransferase / IMP cyclohydrolase: purH.

Glycolysis (Embden-Meyerhof pathway), glucose => pyruvate (module M00001, complete in this genome)
Step 1: alpha-D-Glucose <=> alpha-D-Glucose 6-phosphate. ATP + alpha-D-Glucose <=> ADP + alpha-D-Glucose 6-phosphate (R01786, EC 2.7.1.2). Catalysed by glucokinase: GIY23_07720. Alternatively: Polyphosphate + alpha-D-Glucose <=> Polyphosphate + alpha-D-Glucose 6-phosphate (R02189, EC 2.7.1.63). Catalysed by polyphosphate glucokinase: GIY23_08075.
Step 2: alpha-D-Glucose 6-phosphate <=> D-Fructose 6-phosphate. Reaction R13199 (GIY23_09575), as in step 9 of module M00004.
Step 3: D-Fructose 6-phosphate <=> D-Fructose 1,6-bisphosphate. ATP + D-Fructose 6-phosphate <=> ADP + D-Fructose 1,6-bisphosphate (R00756, EC 2.7.1.11). Catalysed by ATP-dependent phosphofructokinase / diphosphate-dependent phosphofructokinase: GIY23_07745.
Step 4: D-Fructose 1,6-bisphosphate <=> Glycerone phosphate + D-Glyceraldehyde 3-phosphate (R01068, EC 4.1.2.13). Catalysed by fructose-bisphosphate aldolase, class II: fbaA (GIY23_21795).
Step 5: Glycerone phosphate <=> D-Glyceraldehyde 3-phosphate. D-Glyceraldehyde 3-phosphate <=> Glycerone phosphate (R01015, EC 5.3.1.1). Catalysed by triosephosphate isomerase (TIM): GIY23_09460.
Step 6: D-Glyceraldehyde 3-phosphate <=> 3-Phospho-D-glyceroyl phosphate. D-Glyceraldehyde 3-phosphate + Orthophosphate + NAD+ <=> 3-Phospho-D-glyceroyl phosphate + NADH + H+ (R01061, EC 1.2.1.12). Catalysed by glyceraldehyde 3-phosphate dehydrogenase (phosphorylating): gap (GIY23_09450).
Step 7: 3-Phospho-D-glyceroyl phosphate <=> 3-Phospho-D-glycerate. ATP + 3-Phospho-D-glycerate <=> ADP + 3-Phospho-D-glyceroyl phosphate (R01512, EC 2.7.2.3). Catalysed by phosphoglycerate kinase: pgk (GIY23_09455).
Step 8: 3-Phospho-D-glycerate <=> 2-Phospho-D-glycerate. 2-Phospho-D-glycerate <=> 3-Phospho-D-glycerate (R01518, EC 5.4.2.11). Catalysed by 2,3-bisphosphoglycerate-dependent phosphoglycerate mutase: GIY23_21055.
Step 9: 2-Phospho-D-glycerate <=> Phosphoenolpyruvate. 2-Phospho-D-glycerate <=> Phosphoenolpyruvate + H2O (R00658, EC 4.2.1.11). Catalysed by enolase 1/2/3: GIY23_03555.
Step 10: Phosphoenolpyruvate <=> Pyruvate. ATP + Pyruvate <=> ADP + Phosphoenolpyruvate (R00200, EC 2.7.1.40). Catalysed by pyruvate kinase: pyk (GIY23_15970).

Histidine biosynthesis, PRPP => histidine (module M00026, complete in this genome)
Step 1: 5-Phospho-alpha-D-ribose 1-diphosphate <=> 1-(5-Phospho-D-ribosyl)-ATP. 1-(5-Phospho-D-ribosyl)-ATP + Diphosphate <=> ATP + 5-Phospho-alpha-D-ribose 1-diphosphate (R01071, EC 2.4.2.17). Catalysed by ATP phosphoribosyltransferase: GIY23_09840.
Step 2: 1-(5-Phospho-D-ribosyl)-ATP <=> Phosphoribosyl-AMP. 1-(5-Phospho-D-ribosyl)-ATP + H2O <=> Phosphoribosyl-AMP + Diphosphate (R04035, EC 3.6.1.31). Catalysed by phosphoribosyl-ATP pyrophosphohydrolase: GIY23_09835.
Step 3: Phosphoribosyl-AMP <=> 5-(5-Phospho-D-ribosylaminoformimino)-1-(5-phosphoribosyl)-imidazole-4-carboxamide. Phosphoribosyl-AMP + H2O <=> 5-(5-Phospho-D-ribosylaminoformimino)-1-(5-phosphoribosyl)-imidazole-4-carboxamide (R04037, EC 3.5.4.19). Catalysed by phosphoribosyl-AMP cyclohydrolase: hisI (GIY23_16085).
Step 4: 5-(5-Phospho-D-ribosylaminoformimino)-1-(5-phosphoribosyl)-imidazole-4-carboxamide <=> N-(5'-Phospho-D-1'-ribulosylformimino)-5-amino-1-(5''-phospho-D-ribosyl)-4-imidazolecarboxamide (R04640, EC 5.3.1.16). Catalysed by phosphoribosyl isomerase A: priA (GIY23_16100).
Step 5: N-(5'-Phospho-D-1'-ribulosylformimino)-5-amino-1-(5''-phospho-D-ribosyl)-4-imidazolecarboxamide <=> D-erythro-1-(Imidazol-4-yl)glycerol 3-phosphate. N-(5'-Phospho-D-1'-ribulosylformimino)-5-amino-1-(5''-phospho-D-ribosyl)-4-imidazolecarboxamide + L-Glutamine <=> D-erythro-1-(Imidazol-4-yl)glycerol 3-phosphate + 1-(5'-Phosphoribosyl)-5-amino-4-imidazolecarboxamide + L-Glutamate (R04558, EC 4.3.2.10). Catalysed by imidazole glycerol-phosphate synthase subunit HisF: hisF (GIY23_16090); imidazole glycerol-phosphate synthase subunit HisH: hisH (GIY23_16110).
Step 6: D-erythro-1-(Imidazol-4-yl)glycerol 3-phosphate <=> 3-(Imidazol-4-yl)-2-oxopropyl phosphate. D-erythro-1-(Imidazol-4-yl)glycerol 3-phosphate <=> 3-(Imidazol-4-yl)-2-oxopropyl phosphate + H2O (R03457, EC 4.2.1.19). Catalysed by imidazoleglycerol-phosphate dehydratase: hisB (GIY23_16170).
Step 7: 3-(Imidazol-4-yl)-2-oxopropyl phosphate <=> L-Histidinol phosphate. L-Histidinol phosphate + 2-Oxoglutarate <=> 3-(Imidazol-4-yl)-2-oxopropyl phosphate + L-Glutamate (R03243, EC 2.6.1.9). Catalysed by histidinol-phosphate aminotransferase: hisC (GIY23_00925), GIY23_07310, GIY23_16175.
Step 8: L-Histidinol phosphate <=> L-Histidinol. L-Histidinol phosphate + H2O <=> L-Histidinol + Orthophosphate (R03013, EC 3.1.3.15). Catalysed by histidinol-phosphatase: GIY23_11130, hisN (GIY23_18965).
Step 9: L-Histidinol <=> L-Histidinal. L-Histidinol + NAD+ <=> L-Histidinal + NADH + H+ (R03012, EC 1.1.1.23). Catalysed by histidinol dehydrogenase: hisD (GIY23_16180).
Step 10: L-Histidinal <=> L-Histidine. L-Histidinal + H2O + NAD+ <=> L-Histidine + NADH + H+ (R01163, EC 1.1.1.23). Catalysed by histidinol dehydrogenase: hisD.

Lysine biosynthesis, succinyl-DAP pathway, aspartate => lysine (module M00016, complete in this genome)
Step 1: L-Aspartate <=> 4-Phospho-L-aspartate. ATP + L-Aspartate <=> ADP + 4-Phospho-L-aspartate (R00480, EC 2.7.2.4). Catalysed by aspartate kinase: GIY23_01185.
Step 2: 4-Phospho-L-aspartate <=> L-Aspartate 4-semialdehyde. L-Aspartate 4-semialdehyde + Orthophosphate + NADP+ <=> 4-Phospho-L-aspartate + NADPH + H+ (R02291, EC 1.2.1.11). Catalysed by aspartate-semialdehyde dehydrogenase: GIY23_01190.
Step 3: L-Aspartate 4-semialdehyde <=> (2S,4S)-4-Hydroxy-2,3,4,5-tetrahydrodipicolinate. L-Aspartate 4-semialdehyde + Pyruvate <=> (2S,4S)-4-Hydroxy-2,3,4,5-tetrahydrodipicolinate + H2O (R10147, EC 4.3.3.7). Catalysed by 4-hydroxy-tetrahydrodipicolinate synthase: dapA (GIY23_07245), GIY23_15355, dapA (GIY23_16640).
Step 4: (2S,4S)-4-Hydroxy-2,3,4,5-tetrahydrodipicolinate <=> 2,3,4,5-Tetrahydrodipicolinate. 2,3,4,5-Tetrahydrodipicolinate + NAD+ + H2O <=> (2S,4S)-4-Hydroxy-2,3,4,5-tetrahydrodipicolinate + NADH + H+ (R04198, EC 1.17.1.8). Catalysed by 4-hydroxy-tetrahydrodipicolinate reductase: GIY23_16705. Alternatively: 2,3,4,5-Tetrahydrodipicolinate + NADP+ + H2O <=> (2S,4S)-4-Hydroxy-2,3,4,5-tetrahydrodipicolinate + NADPH + H+ (R04199, EC 1.17.1.8). Catalysed by 4-hydroxy-tetrahydrodipicolinate reductase: GIY23_16705.
Step 5: 2,3,4,5-Tetrahydrodipicolinate <=> N-Succinyl-2-L-amino-6-oxoheptanedioate. Succinyl-CoA + 2,3,4,5-Tetrahydrodipicolinate + H2O <=> CoA + N-Succinyl-2-L-amino-6-oxoheptanedioate (R04365, EC 2.3.1.117). Catalysed by 2,3,4,5-tetrahydropyridine-2,6-dicarboxylate N-succinyltransferase: dapD (GIY23_04275).
Step 6: N-Succinyl-2-L-amino-6-oxoheptanedioate <=> N-Succinyl-LL-2,6-diaminoheptanedioate. N-Succinyl-LL-2,6-diaminoheptanedioate + 2-Oxoglutarate <=> N-Succinyl-2-L-amino-6-oxoheptanedioate + L-Glutamate (R04475, EC 2.6.1.17). Catalysed by acetylornithine/N-succinyldiaminopimelate aminotransferase: GIY23_14665; N-succinyldiaminopimelate aminotransferase: GIY23_21160.
Step 7: N-Succinyl-LL-2,6-diaminoheptanedioate <=> LL-2,6-Diaminoheptanedioate. N-Succinyl-LL-2,6-diaminoheptanedioate + H2O <=> Succinate + LL-2,6-Diaminoheptanedioate (R02734, EC 3.5.1.18). Catalysed by succinyl-diaminopimelate desuccinylase: GIY23_04280.
